Reactions with no subsystem in Lactobacillus plantarum subsp plantarum P 8
Subsystem of AGORA2 Lactobacillus plantarum subsp plantarum P 8, a genome-scale metabolic model of Lactobacillus plantarum subsp plantarum P 8, version 2.01. It holds 1 reaction.

reaction | equation | compartment | EC | gene rule | PMID
bio1 | 0.0030965 10-Formyltetrahydrofolate + 0.0030965 2-Demethylmenaquinone 8 + 0.0030965 5-Methyltetrahydrofolate + 0.0030965 acyl carrier protein + 0.025011 Peptidoglycan polymer (n subunits) + 0.0030965 Adenosylcobalamin + 0.42793 L-alanine + 0.0030965 S-Adenosyl-L-methionine + 0.2467 L-arginine + 0.20083 L-asparagine + 0.20083 L-aspartate + 40.1102 ATP + 0.0030965 calcium(2+) + 0.0030965 Chloride + 0.010648 cardiolipin (tetraoctadecanoyl, n-C18:0) + 0.010648 cardiolipin (14-methyl-hexadecanoyl, anteiso-C17) + 0.010648 cardiolipin (15-methyl-hexadecanoyl, iso-C17) + 0.0030965 Coenzyme A + 0.0030965 Co2+ + 0.084104 CTP + 0.0030965 Cu2+ + 0.076147 L-cysteine + 0.017752 dATP + 0.014291 dCTP + 0.014291 dGTP + DNA replication + 0.017752 dTTP + 0.0030965 Flavin adenine dinucleotide oxidized + 0.0030965 Fe2+ + 0.0030965 Fe3+ + 0.21909 L-glutamine + 0.21909 L-glutamate + 0.50987 Glycine + 0.001806 glycerol teichoic acid (n=45), linked, unsubstituted + 0.001806 glycerol teichoic acid (n=45), linked, D-ala substituted + 0.001806 glycerol teichoic acid (n=45), linked, glucose substituted + 0.0030965 Reduced glutathione + 0.13541 GTP + 35.5403 Water + 0.079264 L-histidine + 0.2418 L-isoleucine + 0.0030965 potassium + 0.37539 L-leucine + 0.28544 L-lysine + 0.1278 L-methionine + 0.0030965 magnesium + 0.0030965 Mn2+ + 0.0030965 Menaquinone 8 + 0.0030965 Nicotinamide adenine dinucleotide + 0.0030965 Nicotinamide adenine dinucleotide phosphate + 0.010648 phosphatidylethanolamine (dioctadecanoyl, n-C18:0) + 0.010648 Phosphatidylethanolamine (14-methyl-hexadecanoyl, anteiso-C17) + 0.010648 Phosphatidylethanolamine (15-methyl-hexadecanoyl, iso-C17) + 0.010648 Phosphatidylglycerol (dioctadecanoyl, n-C18:0) + 0.010648 Phosphatidylglycerol (14-methyl-hexadecanoyl, anteiso-C17) + 0.010648 Phosphatidylglycerol (15-methyl-hexadecanoyl, iso-C17) + 0.15452 L-phenylalanine + 0.0030965 Protoheme + 0.18435 L-proline + Protein biosynthesis + 0.0030965 Putrescine + 0.0030965 Pyridoxal 5-phosphate + 0.0030965 Ubiquinone-8 + 0.0030965 Riboflavin + RNA transcription + 0.17946 L-serine + 0.0030965 Siroheme + 0.0030965 sulfate + 0.0030965 Spermidine + 0.001885 minor teichoic acid (acetylgalactosamine glucose phosphate, n=30) + 0.0030965 5,6,7,8-Tetrahydrofolate + 0.0030965 Thiamine diphosphate + 0.21107 L-threonine + 0.047202 L-tryptophan + 0.12068 L-tyrosine + 0.025011 Undecaprenyl diphosphate + 0.090832 UTP + 0.35223 L-valine + 0.0030965 Zinc => 0.025011 Peptidoglycan polymer (n-1 subunits) + 40 ADP + 0.0030965 apoprotein + Produced biomass + 0.0030965 Cobinamide + 0.0030965 5,6-Dimethylbenzimidazole + 40 proton + 39.9969 hydrogenphosphate + 0.4846 Diphosphate | cytoplasm | - | - | -